Pathway: Arginine and proline metabolism - Streptococcus agalactiae 2-22 (serotype Ib)
KEGG pathway sagl00330
Organism: Streptococcus agalactiae 2-22 (serotype Ib) (Prokaryotes > Bacteria > Bacilli > Streptococcus)
The steps and any description are KEGG's general ones. This genome's genes are matched to them by orthology.
Class: Metabolism > Amino acid metabolism

Proline biosynthesis, glutamate => proline (module M00015, complete in this genome):
1) L-Glutamate => L-Glutamyl 5-phosphate. ATP + L-Glutamate <=> ADP + L-Glutamyl 5-phosphate (R00239, EC 2.7.2.11). Catalysed by glutamate 5-kinase: proB (GBS222_0045).
2) L-Glutamyl 5-phosphate => L-Glutamate 5-semialdehyde. L-Glutamate 5-semialdehyde + Orthophosphate + NADP+ <=> L-Glutamyl 5-phosphate + NADPH + H+ (R03313, EC 1.2.1.41). Catalysed by glutamate-5-semialdehyde dehydrogenase: proA (GBS222_0046).
3) L-Glutamate 5-semialdehyde <=> (S)-1-Pyrroline-5-carboxylate. L-Glutamate 5-semialdehyde <=> (S)-1-Pyrroline-5-carboxylate + H2O (R03314). Non-enzymatic.
4) (S)-1-Pyrroline-5-carboxylate <=> L-Proline. L-Proline + NADP+ <=> (S)-1-Pyrroline-5-carboxylate + NADPH + H+ (R01251, EC 1.5.1.2). Catalysed by pyrroline-5-carboxylate reductase: proC (GBS222_0321).

Further reactions:
(S)-1-Pyrroline-5-carboxylate <=> L-Proline. L-Proline + NAD+ <=> (S)-1-Pyrroline-5-carboxylate + NADH + H+ (R01248, EC 1.5.1.2). Catalysed by pyrroline-5-carboxylate reductase: proC.
4-Guanidinobutanamide => 4-Guanidinobutanoate. 4-Guanidinobutanamide + H2O <=> 4-Guanidinobutanoate + Ammonia (R03180, EC 3.5.1.4). Catalysed by amidase: GBS222_1222.
L-1-Pyrroline-3-hydroxy-5-carboxylate => Hydroxyproline. Hydroxyproline + NAD+ <=> L-1-Pyrroline-3-hydroxy-5-carboxylate + NADH + H+ (R03291, EC 1.5.1.2). Catalysed by pyrroline-5-carboxylate reductase: proC.
L-1-Pyrroline-3-hydroxy-5-carboxylate => Hydroxyproline. Hydroxyproline + NADP+ <=> L-1-Pyrroline-3-hydroxy-5-carboxylate + NADPH + H+ (R03293, EC 1.5.1.2). Catalysed by pyrroline-5-carboxylate reductase: proC.

Modules complete in this genome:
Proline biosynthesis, glutamate => proline (M00015)
